One subsystem of SRR9220731.asm1 (Gibbons-Lab/2021_microbiome_course_data), a genome-scale metabolic model of an organism or community that the file does not name: 13 reactions and 8 genes.
The model file names no subsystems; reactions are grouped by the subsystem or pathway that their identifiers have in BiGG, VMH, KEGG or MetaCyc, so a group may be only a fragment of its pathway.

reaction | equation | compartment | EC | gene rule | PMID
N-acetylglucosamine kinase | N-Acetyl-D-glucosamine + ATP -> N-Acetyl-D-glucosamine 6-phosphate + ADP + H+ | cytosol | 2.7.1.59 | - | -
D-alanine-D-alanine dipeptidase | D-Alanyl-D-alanine + H2O -> 2 D-Alanine | cytosol | 3.4.13.22 | k141_65_83 | -
L-alanyl-gamma-L-glutamate peptidase | L-alanine-L-glutamate + H2O -> L-Alanine + L-Glutamate | cytosol | 3.4.13.18 | - | -
Murein D,D-endopeptidase (murein3px4p) (periplasm) | H2O + Two disacharide linked murein units, tripeptide crosslinked tetrapeptide (A2pm->D-ala) (middle of chain) -> Two linked disacharide tetrapeptide and tripeptide murein units (uncrosslinked, middle of chain) | periplasm | - | - | -
Murein lytic transglycosylase (murein4p3p) (periplasm) | Two linked disacharide tetrapeptide and tripeptide murein units (uncrosslinked, middle of chain) -> N-Acetyl-D-glucosamine(anhydrous)N-Acetylmuramyl-tripeptide + N-Acetyl-D-glucosamine(anhydrous)N-Acetylmuramyl-tetrapeptide | periplasm | - | - | -
N-Acetyl-D-glucosamine(anhydrous)N-Acetylmuramyl-tripeptide amidase (periplasm) | N-Acetyl-D-glucosamine(anhydrous)N-Acetylmuramyl-tripeptide + H2O -> L-alanine-D-glutamate-meso-2,6-diaminoheptanedioate + N-Acetyl-D-glucosamine(anhydrous)N-Acetylmuramic acid | periplasm | - | - | -
Tripeptide (LalaDgluMdap) transport via ABC system (periplasm) | L-alanine-D-glutamate-meso-2,6-diaminoheptanedioate [periplasm] + ATP [cytosol] + H2O [cytosol] -> L-alanine-D-glutamate-meso-2,6-diaminoheptanedioate [cytosol] + ADP [cytosol] + H+ [cytosol] + Phosphate [cytosol] | several | - | k141_28_14 or (k141_28_14 and k141_64_167) or (k141_15_73 and k141_28_14 and k141_43_17) or (k141_28_14 and k141_43_17 and k141_64_167) or (k141_28_14 and k141_64_167 and k141_64_168) or (k141_43_17 and k141_64_164 and k141_64_167) | -
UDP-N-acetylmuramate:L-alanyl-gamma-D-glutamyl-meso-diaminopimelate ligase | L-alanine-D-glutamate-meso-2,6-diaminoheptanedioate + ATP + UDP-N-acetylmuramate -> ADP + H+ + Phosphate + UDP-N-acetylmuramoyl-L-alanyl-D-gamma-glutamyl-meso-2,6-diaminopimelate | cytosol | - | k141_58_22 | -
N-Acetyl-D-glucosamine(anhydrous)N-Acetylmuramyl-tetrapeptide amidase (periplasm) | N-Acetyl-D-glucosamine(anhydrous)N-Acetylmuramyl-tetrapeptide + H2O -> L-alanine-D-glutamate-meso-2,6-diaminoheptanedioate-D-alanine + N-Acetyl-D-glucosamine(anhydrous)N-Acetylmuramic acid | periplasm | - | - | -
Tetrapeptide (LalaDgluMdapDala) transport via ABC system (periplasm) | L-alanine-D-glutamate-meso-2,6-diaminoheptanedioate-D-alanine [periplasm] + ATP [cytosol] + H2O [cytosol] -> L-alanine-D-glutamate-meso-2,6-diaminoheptanedioate-D-alanine [cytosol] + ADP [cytosol] + H+ [cytosol] + Phosphate [cytosol] | several | - | k141_28_14 or (k141_28_14 and k141_64_167) or (k141_15_73 and k141_28_14 and k141_64_168) or (k141_28_14 and k141_64_167 and k141_64_168) or (k141_64_164 and k141_64_167 and k141_64_168) | -
UDP-N-acetylmuramate:L-alanyl-gamma-D-glutamyl-meso-diaminopimelate-D-alanine ligase | L-alanine-D-glutamate-meso-2,6-diaminoheptanedioate-D-alanine + ATP + UDP-N-acetylmuramate -> ADP + H+ + Phosphate + UDP-N-acetylmuramoyl-L-alanyl-D-gamma-glutamyl-meso-2,6-diaminopimelate-D-alanine | cytosol | - | k141_58_22 | -
UDP-N-acetylmuramoyl-L-alanyl-D-gamma-glutamyl-meso-2,6-diaminopimelate-D-alanine L,D-carboxypeptidase | H2O + UDP-N-acetylmuramoyl-L-alanyl-D-gamma-glutamyl-meso-2,6-diaminopimelate-D-alanine -> D-Alanine + UDP-N-acetylmuramoyl-L-alanyl-D-gamma-glutamyl-meso-2,6-diaminopimelate | cytosol | - | - | -
Murein L,D-endopeptidase (murein5px3p) (periplasm) | H2O + Two disacharide linked murein units, pentapeptide corsslinked tripeptide (A2pm->A2pm) (middle of chain) -> Two linked disacharide pentapeptide and tripeptide murein units (uncrosslinked, middle of chain) | periplasm | - | - | -

Genes: k141_28_14, k141_64_167, k141_15_73, k141_43_17, k141_64_168, k141_64_164, k141_65_83, k141_58_22

Subsystem: Murein Recycling